EMBL GEMs Bdellovibrio bacteriovorus HD100: Reactions with no subsystem
Organism: Bdellovibrio bacteriovorus HD100
22 reactions and 13 genes.

reaction | equation | compartment | EC | gene rule | PMID
Glutaredoxin reductase | Glutaredoxin (oxidized) + 2 Reduced glutathione => Glutaredoxin (reduced) + Oxidized glutathione | cytosol | 1.8.4.2 | WP_011163806.1 or grxD | -
SCYSSL | 2 Reduced glutathione + S-Sulfo-L-cysteine <=> L-Cysteine + Oxidized glutathione + H+ + Sulfite | cytosol | - | - | -
Cysteine lyase (nadph) | L-Cysteine + H+ + NADPH => L-Alanine + Hydrogen sulfide + NADP+ | cytosol | - | BD_RS09275 | -
Biomass reaction | 0.000215957 10-Formyltetrahydrofolate + 0.497466 L-Alanine + 0.000215957 S-Adenosyl-L-methionine + 0.286451 L-Arginine + 0.233442 L-Asparagine + 0.233442 L-Aspartate + 52.4155 ATP + 0.00504062 Calcium + 0.00504062 Chloride + 0.000557809 CoA + 9.68419e-05 Co2+ + 0.129292 CTP + 0.000686609 Cu2+ + 0.0886878 L-Cysteine + 0.0253397 DATP + 0.0261638 DCTP + 0.0261638 DGTP + 0.0253397 DTTP + 0.000215957 FAD + 0.00650293 Fe2+ + 0.00756142 Fe3+ + 0.254849 L-Glutamine + 0.254849 L-Glutamate + 0.59329 Glycine + 0.208303 GTP + 47.0666 H2O + 0.0917461 L-Histidine + 0.281354 L-Isoleucine + 0.189029 Potassium + 0.436303 L-Leucine + 0.332324 L-Lysine + 0.148832 L-Methionine + 0.00840103 Magnesium + 0.000215957 5,10-Methylenetetrahydrofolate + 0.000669178 Mn2+ + 9.68419e-05 Menaquinol 8 + 0.00177318 NAD+ + 0.000432883 NADP+ + 0.179414 L-Phenylalanine + 0.214074 L-Proline + 0.000215957 Pyridoxal 5'-phosphate + 0.000215957 Riboflavin + 0.208977 L-Serine + 0.004201 Sulfate + 0.000215957 5,6,7,8-Tetrahydrofolate + 0.000215957 Thiamine diphosphate + 0.245675 L-Threonine + 0.0550478 L-Tryptophan + 0.133541 L-Tyrosine + 0.0968419 Undecaprenyl-diphospho-N-acetylmuramoyl-(N-acetylglucosamine)-L-ala-D-glu-meso-2,6-diaminopimeloyl-D-ala-D-ala + 0.139553 UTP + 0.409798 L-Valine + 0.000330231 Zinc => 52.2462 ADP + 52.2462 H+ + 52.242 Phosphate + 0.749462 Diphosphate | cytosol | - | - | -
O succinylhomoserine lyase  L cysteine | L-Cysteine + O-Succinyl-L-homoserine => H+ + Succinate + L Cystathionine | cytosol | - | - | -
Cystathionine g lyase | H2O + L Cystathionine => 2-Oxobutanoate + L-Cysteine + Ammonium | cytosol | - | BD_RS17360 | -
Sulfite reductase (ferredoxin dependent) | 8 H+ + Sulfite + 3 Ferredoxin (reduced form 4:2) => 3 H2O + Hydrogen sulfide + 3 Ferredoxin (oxidized form 4:2) | cytosol | - | - | -
Oxygen Independent coproporphyrinogen-III oxidase | 2 S-Adenosyl-L-methionine + Coproporphyrinogen III + 2 NADPH + 2 Ferredoxin (oxidized form 4:2) => 2 CO2 + 2 5'-Deoxyadenosine + 2 H+ + 2 L-Methionine + 2 NADP+ + Protoporphyrinogen IX + 2 Ferredoxin (reduced form 4:2) | cytosol | - | miaB | -
Glutathione peroxidase | Oxidized glutathione + 2 H2O <=> 2 Reduced glutathione + Hydrogen peroxide | extracellular space | - | BD_RS02390 | -
3 hydroxyacyl CoA dehydrogenase  acetoacetyl CoA | Acetoacetyl-CoA + H+ + NADH <=> NAD+ + S 3 Hydroxybutyryl CoA | cytosol | - | BD_RS08425 | -
3 hydroxyacyl CoA dehydratase  3 hydroxybutanoyl CoA | S 3 Hydroxybutyryl CoA <=> Crotonoyl-CoA + H2O | cytosol | - | - | -
IMP cyclohydrolase | 5-Formamido-1-(5-phospho-D-ribosyl)imidazole-4-carboxamide => H2O + IMP | cytosol | 3.5.4.10 | purH | -
3-ketoacyl-CoA thiolase | 3-Oxohexanoyl-CoA + CoA => Acetyl-CoA + Butanoyl-CoA | cytosol | 2.3.1.9 | BD_RS08365 or BD_RS09565 | -
Hydroxymethylglutaryl CoA synthase (ir) | Acetoacetyl-CoA + Acetyl-CoA + H2O => CoA + H+ + Hydroxymethylglutaryl CoA | cytosol | 2.3.3.10 | - | -
Hydroxymethylglutaryl CoA reductase (ir) | 2 H+ + 2 NADPH + Hydroxymethylglutaryl CoA => CoA + 2 NADP+ + R Mevalonate | cytosol | 1.1.1.34 | BD_RS07405 | -
3-ketoacyl-CoA thiolase | 3-Oxooctanoyl-CoA + CoA => Acetyl-CoA + Hexanoyl-CoA (n-C6:0CoA) | cytosol | 2.3.1.9 | BD_RS08365 | -
3-ketoacyl-CoA thiolase | 3-Oxodecanoyl-CoA + CoA => Acetyl-CoA + Octanoyl-CoA (n-C8:0CoA) | cytosol | 2.3.1.9 | BD_RS08365 | -
3-ketoacyl-CoA thiolase | 3-Oxododecanoyl-CoA + CoA => Acetyl-CoA + Decanoyl-CoA (n-C10:0CoA) | cytosol | 2.3.1.9 | BD_RS08365 | -
3-ketoacyl-CoA thiolase | 3-Oxotetradecanoyl-CoA + CoA => Acetyl-CoA + Dodecanoyl-CoA (n-C12:0CoA) | cytosol | 2.3.1.9 | BD_RS08365 | -
3-ketoacyl-CoA thiolase | 3-Oxohexadecanoyl-CoA + CoA => Acetyl-CoA + Tetradecanoyl-CoA (n-C14:0CoA) | cytosol | 2.3.1.9 | BD_RS08365 | -
Methylmalonate semialdehyde dehydrogenase | CoA + NAD+ + 2R 2 Methyl 3 oxopropanoate => CO2 + NADH + Propanoyl-CoA | cytosol | - | BD_RS06960 | -
Phosphoglycerate kinase | 3-Phospho-D-glyceroyl phosphate + ADP <=> 3-Phospho-D-glycerate + ATP | cytosol | - | BD_RS04830 | -